# Cardiolipin Biosynthesis CL(14:0/16:1(9Z)/18:1(11Z)/18:2(9Z,12Z)) (SMP0082936, PW083954)

Organism: Caenorhabditis elegans
Category: Metabolite Pathway / Metabolic

## Summary
Cardiolipin (CL) is an important component of the inner mitochondrial membrane where it constitutes about 20% of the total lipid composition. It is essential for the optimal function of numerous enzymes that are involved in mitochondrial energy metabolism (Wikipedia). Cardiolipin biosynthesis occurs mainly in the mitochondria, but there also exists an alternative synthesis route for CDP-diacylglycerol that takes place in the endoplasmic reticulum. This second route may supplement this pathway. All membrane-localized enzymes are coloured dark green in the image. First, dihydroxyacetone phosphate (or glycerone phosphate) from glycolysis is used by the cytosolic enzyme glycerol-3-phosphate dehydrogenase [NAD(+)] to synthesize sn-glycerol 3-phosphate. Second, the mitochondrial outer membrane enzyme glycerol-3-phosphate acyltransferase esterifies an acyl-group to the sn-1 position of sn-glycerol 3-phosphate to form 1-acyl-sn-glycerol 3-phosphate (lysophosphatidic acid or LPA). Third, the enzyme 1-acyl-sn-glycerol-3-phosphate acyltransferase converts LPA into phosphatidic acid (PA or 1,2-diacyl-sn-glycerol 3-phosphate) by esterifying an acyl-group to the sn-2 position of the glycerol backbone. PA is then transferred to the inner mitochondrial membrane to continue cardiolipin synthesis. Fourth, magnesium-dependent phosphatidate cytidylyltransferase catalyzes the conversion of PA into CDP-diacylglycerol. Fifth, CDP-diacylglycerol--glycerol-3-phosphate 3-phosphatidyltransferase synthesizes phosphatidylglycerophosphate (PGP). Sixth, phosphatidylglycerophosphatase and protein-tyrosine phosphatase dephosphorylates PGP to form phosphatidylglycerol (PG). Last, cardiolipin synthase catalyzes the synthesis of cardiolipin by transferring a phosphatidyl group from a second CDP-diacylglycerol to PG.

## Proteins
Probable glycerol-3-phosphate dehydrogenase 2 (gpdh-2, P34517); Probable cardiolipin synthase (CMP-forming) (crls-1, O01916); Uncharacterized protein (F13D11.3, Q19388); CDP-diacylglycerol--glycerol-3-phosphate 3-phosphatidyltransferase (pgs-1, Q9BL79); Phosphatidate cytidylyltransferase (cdgs-1, P53439); Putative 1-acyl-sn-glycerol-3-phosphate acyltransferase acl-1 (acl-1, Q93841); Probable glycerol-3-phosphate acyltransferase, mitochondrial (acl-6, Q22949)

## Metabolites
CDP-DG(14:0/16:1(9Z)); CDP-DG(18:1(11Z)/18:2(9Z,12Z)); CL(14:0/16:1(9Z)/18:1(11Z)/18:2(9Z,12Z)); Coenzyme A; Cytidine monophosphate; Cytidine triphosphate; Dihydroxyacetone phosphate; Glycerol 3-phosphate; Hydrogen Ion; LPA(14:0/0:0); NAD; NADH; PA(14:0/16:1(9Z)); PG(14:0/16:1(9Z)); PGP(14:0/16:1(9Z)); Palmitoleyl-CoA; Phosphate; Pyrophosphate; Tetradecanoyl-CoA; Water

## Reactions
1. NADH + Dihydroxyacetone phosphate + Hydrogen Ion => NAD + Glycerol 3-phosphate; enzyme: Glycerol-3-phosphate dehydrogenase [NAD(+)], cytoplasmic (gpdh-2)
2. Tetradecanoyl-CoA + Glycerol 3-phosphate => Coenzyme A + LPA(14:0/0:0); enzyme: Probable glycerol-3-phosphate acyltransferase, mitochondrial (acl-6)
3. LPA(14:0/0:0) + Palmitoleyl-CoA => Coenzyme A + PA(14:0/16:1(9Z)); enzyme: Putative 1-acyl-sn-glycerol-3-phosphate acyltransferase acl-1 (acl-1)
4. Transport: PA(14:0/16:1(9Z)) [Mitochondrial Outer Membrane] => PA(14:0/16:1(9Z)) [Mitochondrial Inner Membrane]
5. Cytidine triphosphate + PA(14:0/16:1(9Z)) => CDP-DG(14:0/16:1(9Z)) + Pyrophosphate; enzyme: Phosphatidate cytidylyltransferase (cdgs-1); EC 2.7.7.41
6. CDP-DG(14:0/16:1(9Z)) + Glycerol 3-phosphate => Cytidine monophosphate + PGP(14:0/16:1(9Z)); enzyme: CDP-diacylglycerol--glycerol-3-phosphate 3-phosphatidyltransferase (pgs-1); EC 2.7.8.5
7. Water + PGP(14:0/16:1(9Z)) => PG(14:0/16:1(9Z)) + Phosphate; enzyme: Uncharacterized protein (F13D11.3)
8. PG(14:0/16:1(9Z)) + CDP-DG(18:1(11Z)/18:2(9Z,12Z)) => Cytidine monophosphate + CL(14:0/16:1(9Z)/18:1(11Z)/18:2(9Z,12Z)); enzyme: Probable cardiolipin synthase (CMP-forming) (crls-1)

## Linked pathways
Glycolysis via Dihydroxyacetone phosphate

## References
PMID 22409430, PMID 28978773, PMID 26121959, PMID 7906398, PMID 9851916, PMID 24449268